AGORA2 Streptococcus mutans TCI 163: Heme synthesis
Organism: Streptococcus mutans TCI 163
7 reactions and 2 genes.

- Fe2+ + Protoporphyrin => 2 H+ + Protoheme in the cytosol. Ferrochelatase, Cytosol, encoded by K7W_RS0109280. MetaNetX MNXR70157.
- L-Glutamate 1-semialdehyde <=> 5-Amino-4-oxopentanoate in the cytosol. glutamate-1-semialdehyde aminotransferase (EC 5.4.3.8), no gene assigned. MetaNetX MNXR2422.
- 2 5-Amino-4-oxopentanoate => 2 H2O + H+ + Porphobilinogen in the cytosol. Porphobilinogen Synthase (EC 4.2.1.24), no gene assigned. Rhea 24067; KEGG R00036; MetaNetX MNXR103095.
- H2O + 4 Porphobilinogen => Hydroxymethylbilane + 4 Ammonium in the cytosol. Hydroxymethylbilane Synthase (EC 2.5.1.61, 4.3.1.8), no gene assigned. Rhea 13188; KEGG R00084; MetaNetX MNXR100658.
- Hydroxymethylbilane => H2O + Uroporphyrinogen III in the cytosol. Uroporphyrinogen-Iii Synthase (EC 4.2.1.75), no gene assigned. KEGG R03165; MetaNetX MNXR105139.
- 4 H+ + Uroporphyrinogen III => 4 CO2 + Coproporphyrinogen III in the cytosol. Uroporphyrinogen Decarboxylase (Uroporphyrinogen Iii) (EC 4.1.1.37), no gene assigned. KEGG R03197; MetaNetX MNXR105140.
- Coproporphyrinogen III + 2 H+ + O2 => 2 CO2 + 2 H2O + Protoporphyrinogen IX in the cytosol. Coproporphyrinogen Oxidase (O2 Required) (EC 1.3.3.3), encoded by K7W_RS0106280. Rhea 18260; KEGG R03220; MetaNetX MNXR96880.